One subsystem of Path2Models BMID000000141208, a genome-scale metabolic model of Salmonella heidelberg (strain SL476): 44 reactions and 99 genes.
The model assigns no subsystems; reactions are grouped by the KEGG pathway of their KEGG reaction, so a group may be only a fragment of its pathway. Arrows are two-way because the pipeline did not curate directions.

reaction | equation | compartment | EC | gene rule | PMID
Acetyl-CoA:acetyl-CoA C-acetyltransferase | CoA + acetoacetyl-CoA(4-) ⇌ 2 acetyl-CoA(4-) | intracellular | 2.3.1.16, 2.3.1.9 | SeHA_C3237 | -
acetyl-CoA:enzyme N6-(dihydrolipoyl)lysine S-acetyltransferase | dihydrolipoylprotein + acetyl-CoA(4-) ⇌ CoA + [Dihydrolipoyllysine-residue acetyltransferase] S-acetyldihydrolipoyllysine | intracellular | 2.3.1.12 | SeHA_C0167 or SeHA_C0166 or SeHA_C0168 | -
R03270 | H(+) + [Dihydrolipoyllysine-residue acetyltransferase] S-acetyldihydrolipoyllysine + Thiamine diphosphate ⇌ 2-Hydroxyethyl-ThPP + Enzyme N6-(lipoyl)lysine | intracellular | 1.2.4.1 | SeHA_C0166 or SeHA_C0167 or SeHA_C0168 | -
pyruvate:thiamin diphosphate acetaldehydetransferase (decarboxylating) | H(+) + H(+) + pyruvate + Thiamine diphosphate ⇌ CO(2) + 2-Hydroxyethyl-ThPP | intracellular | 1.2.4.1, 2.2.1.6, 4.1.1.1 | SeHA_C0166 or SeHA_C0127 or SeHA_C0128 or SeHA_C4126 or SeHA_C4127 or SeHA_C4232 or SeHA_C4233 or SeHA_C0167 or SeHA_C0168 or MetaCyc_GH9O_188_MONOMER or MetaCyc_GH9O_2586_MONOMER | -
ATP:oxaloacetate carboxy-lyase (transphosphorylating;phosphoenolpyruvate-forming) | CO(2) + ADP + phosphoenolpyruvate ⇌ ATP + oxaloacetate | intracellular | 4.1.1.49 | SeHA_C3807 or SeHA_C4447 or MetaCyc_GH9O_4345_MONOMER or MetaCyc_GH9O_5094_MONOMER | -
(S)-malate:NAD+ oxidoreductase | H(+) + NADH(2-) + oxaloacetate ⇌ NAD(+) + (S)-malate | intracellular | 1.1.1.299, 1.1.1.37, 1.1.1.38 | SeHA_C3657 | -
(S)-malate hydro-lyase (fumarate-forming) | H2O + fumarate(2-) ⇌ (S)-malate | intracellular | 4.2.1.2 | SeHA_C0889 or SeHA_C1636 or SeHA_C1637 or SeHA_C4646 or MetaCyc_GH9O_1847_MONOMER or MetaCyc_GH9O_2758_MONOMER | -
(S)-malate:NAD+ oxidoreductase (decarboxylating) | NAD(+) + (S)-malate ⇌ NADH(2-) + CO(2) + pyruvate | intracellular | 1.1.1.38, 1.1.1.39, 1.1.1.40, 4.1.1.3 | SeHA_C1743 or SeHA_C2731 or MetaCyc_GH9O_479_MONOMER or MetaCyc_GH9O_1730_MONOMER or MetaCyc_GH9O_4175_MONOMER | -
phosphate:oxaloacetate carboxy-lyase (adding phosphate;phosphoenolpyruvate-forming) | H(+) + oxaloacetate + phosphate ⇌ CO(2) + H2O + phosphoenolpyruvate | intracellular | 4.1.1.31 | SeHA_C4447 or SeHA_C3807 | -
oxaloacetate carboxy-lyase (pyruvate-forming) | H(+) + oxaloacetate ⇌ CO(2) + pyruvate | intracellular | 1.1.1.38, 1.1.1.40, 4.1.1.-, 4.1.1.3 | SeHA_C0058 or SeHA_C0059 or SeHA_C0060 or SeHA_C0893 or SeHA_C0895 or SeHA_C3649 or SeHA_C3650 or SeHA_C3651 or MetaCyc_GH9O_65_MONOMER or MetaCyc_GH9O_66_MONOMER or MetaCyc_GH9O_2752_MONOMER or MetaCyc_GH9O_2753_MONOMER or MetaCyc_GH9O_4168_MONOMER or MetaCyc_GH9O_4169_MONOMER | -
(S)-Malate:NADP+ oxidoreductase(oxaloacetate-decarboxylating) | CO(2) + pyruvate + NADPH ⇌ NADP(+) + (S)-malate | intracellular | 1.1.1.38, 1.1.1.39, 1.1.1.40, 4.1.1.3 | SeHA_C2731 or MetaCyc_GH9O_479_MONOMER or MetaCyc_GH9O_1730_MONOMER or MetaCyc_GH9O_4175_MONOMER | -
acetyl-CoA:glyoxylate C-acetyltransferase (thioester-hydrolysing, carboxymethyl-forming) | H2O + acetyl-CoA(4-) + glyoxylate ⇌ H(+) + CoA + (S)-malate | intracellular | 2.3.3.9, 4.1.3.2 | SeHA_C4516 or MetaCyc_GH9O_5165_MONOMER | -
(S)-Lactate:oxaloacetate oxidoreductase | pyruvate + (S)-malate ⇌ (S)-lactate + oxaloacetate | intracellular | 1.1.99.7 | SeHA_C4018 | -
(S)-Lactate:ferricytochrome-c 2-oxidoreductase | 2 H(+) + pyruvate + 2 ferrocytochrome c ⇌ (S)-lactate + 2 ferricytochrome c | intracellular | 1.1.2.3 | SeHA_C4018 | -
(S)-Lactate:NAD+ oxidoreductase | H(+) + NADH(2-) + pyruvate ⇌ (S)-lactate + NAD(+) | intracellular | 1.1.1.27 | SeHA_C4018 or MetaCyc_GH9O_4579_MONOMER | -
(S)-lactaldehyde:NAD+ oxidoreductase | H2O + (S)-lactaldehyde + NAD(+) ⇌ 2 H(+) + NADH(2-) + (S)-lactate | intracellular | 1.2.1.-, 1.2.1.21, 1.2.1.22 | MetaCyc_GH9O_3459_MONOMER | -
enzyme N6-(dihydrolipoyl)lysine:NAD+ oxidoreductase | H(+) + NADH(2-) + Enzyme N6-(lipoyl)lysine ⇌ dihydrolipoylprotein + NAD(+) | intracellular | 1.8.1.4 | SeHA_C0168 or SeHA_C0859 or SeHA_C0860 or SeHA_C0166 or SeHA_C0167 | -
acetaldehyde:NAD+ oxidoreductase (CoA-acetylating) | H(+) + NADH(2-) + acetyl-CoA(4-) ⇌ CoA + acetaldehyde + NAD(+) | intracellular | 1.2.1.10 | SeHA_C1939 or SeHA_C2723 or MetaCyc_GH9O_1491_MONOMER | -
Acetaldehyde:NAD+ oxidoreductase | H2O + acetaldehyde + NAD(+) ⇌ 2 H(+) + NADH(2-) + acetate | intracellular | 1.17.1.4, 1.2.1.18, 1.2.1.19, 1.2.1.21, 1.2.1.22, 1.2.1.24, 1.2.1.28, 1.2.1.3, 1.2.1.31, 1.2.1.32, 1.2.1.36, 1.2.1.39, 1.2.1.41, 1.2.1.46, 1.2.1.47, 1.2.1.48, 1.2.1.5, 1.2.1.69, 1.2.1.8, 1.5.1.12 | - | -
ATP:acetate phosphotransferase | acetyl phosphate(2-) + ADP ⇌ acetate + ATP | intracellular | 2.7.2.1, 2.7.2.15 | SeHA_C2280 or SeHA_C2578 or MetaCyc_GH9O_635_MONOMER or MetaCyc_GH9O_4035_MONOMER | -
pyruvate:ubiquinone oxidoreductase | H2O + pyruvate + Ubiquinone ⇌ CO(2) + acetate + Ubiquinol | intracellular | 1.2.5.1 | SeHA_C1033 | -
ATP:acetate adenylyltransferase | H(+) + acetate + ATP ⇌ diphosphate(3-) + acetyl AMP | intracellular | 6.2.1.1 | SeHA_C4619 | -
acetyl adenylate:CoA acetyltransferase | H(+) + AMP + acetyl-CoA(4-) ⇌ CoA + acetyl AMP | intracellular | 6.2.1.1 | SeHA_C4619 | -
diphosphate:acetate phosphotransferase | acetyl phosphate(2-) + phosphate ⇌ diphosphate(3-) + acetate | intracellular | 2.7.2.12 | SeHA_C2280 or SeHA_C2578 | -
Acetyl phosphate phosphohydrolase | H2O + acetyl phosphate(2-) ⇌ H(+) + acetate + phosphate | intracellular | 3.6.1.7 | SeHA_C1192 | -
Acetate:CoA ligase (ADP-forming) | CoA + acetate + ATP ⇌ acetyl-CoA(4-) + ADP + phosphate | intracellular | 6.2.1.13 | SeHA_C4619 or MetaCyc_GH9O_5259_MONOMER | -
acetyl-CoA:3-methyl-2-oxobutanoate C-acetyltransferase (thioester-hydrolysing, carboxymethyl-forming) | H2O + acetyl-CoA(4-) + 3-methyl-2-oxobutanoate ⇌ H(+) + CoA + (2S)-2-isopropylmalate(2-) | intracellular | 2.3.3.13, 4.1.3.12 | SeHA_C0124 or MetaCyc_GH9O_142_MONOMER | -
acetyl-CoA:phosphate acetyltransferase | CoA + acetyl phosphate(2-) ⇌ acetyl-CoA(4-) + phosphate | intracellular | 2.3.1.8 | SeHA_C2579 or SeHA_C2726 or MetaCyc_GH9O_484_MONOMER or MetaCyc_GH9O_634_MONOMER | -
Acetyl-CoA:formate C-acetyltransferase | CoA + pyruvate ⇌ acetyl-CoA(4-) + formate | intracellular | 1.97.1.4, 2.3.1.54 | SeHA_C0973 or SeHA_C1071 or SeHA_C3536 or SeHA_C0166 or SeHA_C0167 or SeHA_C0168 or MetaCyc_GH9O_5087_MONOMER | -
Acetyl-CoA:carbon-dioxide ligase (ADP-forming) | H(+) + malonyl-CoA(5-) + ADP + phosphate ⇌ acetyl-CoA(4-) + ATP + bicarbonate | intracellular | 6.4.1.2 | SeHA_C0270 or SeHA_C2608 or SeHA_C3677 or SeHA_C3678 | -
Pyruvate:carbon-dioxide ligase (ADP-forming) | pyruvate + ATP + bicarbonate ⇌ H(+) + oxaloacetate + ADP + phosphate | intracellular | 6.4.1.1 | SeHA_C0058 or SeHA_C0059 or SeHA_C0060 or SeHA_C0893 or SeHA_C0895 or SeHA_C3649 or SeHA_C3650 or SeHA_C3651 | -
GTP:oxaloacetate carboxy-lyase (adding GTP;phosphoenolpyruvate-forming) | H(+) + oxaloacetate + GTP ⇌ CO(2) + GDP(2-) + phosphoenolpyruvate | intracellular | 4.1.1.32 | SeHA_C3807 or SeHA_C4447 or MetaCyc_GH9O_4345_MONOMER or MetaCyc_GH9O_5094_MONOMER | -
pyruvate:ferredoxin 2-oxidoreductase (CoA-acetylating) | H(+) + CO(2) + reduced ferredoxin + acetyl-CoA(4-) ⇌ CoA + oxidized ferredoxin + pyruvate | intracellular | 1.2.7.-, 1.2.7.1 | SeHA_C0166 or SeHA_C0167 or SeHA_C0168 or SeHA_C0973 or SeHA_C1071 or SeHA_C3536 or SeHA_C1831 | -
ATP:pyruvate 2-O-phosphotransferase | pyruvate + ATP ⇌ H(+) + ADP + phosphoenolpyruvate | intracellular | 2.7.1.40 | SeHA_C1511 or SeHA_C2102 or SeHA_C2784 or SeHA_C1479 or MetaCyc_GH9O_1276_MONOMER or MetaCyc_GH9O_1948_MONOMER | -
ATP:pyruvate,water phosphotransferase | H2O + pyruvate + ATP ⇌ 2 H(+) + AMP + phosphoenolpyruvate + phosphate | intracellular | 2.7.9.2 | SeHA_C1479 or SeHA_C1511 or SeHA_C2102 or MetaCyc_GH9O_1982_MONOMER | -
NTP:pyruvate O2-phosphotransferase | pyruvate + ribonucleoside triphosphate ⇌ ribonucleoside diphosphate + phosphoenolpyruvate | intracellular | 2.7.1.40 | SeHA_C1511 or SeHA_C2102 or SeHA_C1479 | -
ITP:oxaloacetate carboxy-lyase (adding ITP; phosphoenolpyruvate-forming) | H(+) + CO(2) + phosphoenolpyruvate + IDP ⇌ ITP(3-) + oxaloacetate | intracellular | 4.1.1.32, 4.1.1.49 | SeHA_C3807 or SeHA_C4447 | -
(S)-malate:NADP+ oxidoreductase | H(+) + oxaloacetate + NADPH ⇌ NADP(+) + (S)-malate | intracellular | 1.1.1.299, 1.1.1.82 | SeHA_C3657 or MetaCyc_GH9O_1730_MONOMER or MetaCyc_GH9O_4175_MONOMER | -
diphosphate:oxaloacetate carboxy-lyase (transphosphorylating;phosphoenolpyruvate-forming) | CO(2) + phosphoenolpyruvate + phosphate ⇌ diphosphate(3-) + oxaloacetate | intracellular | 4.1.1.38 | MetaCyc_GH9O_4345_MONOMER or MetaCyc_GH9O_5094_MONOMER | -
(R)-Lactate:NAD+ oxidoreductase | H(+) + NADH(2-) + pyruvate ⇌ (R)-lactate + NAD(+) | intracellular | 1.1.1.28 | SeHA_C1827 or SeHA_C2401 or MetaCyc_GH9O_850_MONOMER or MetaCyc_GH9O_1622_MONOMER | -
(R)-S-Lactoylglutathione hydrolase | H(+) + (R)-lactate + glutathione ⇌ (R)-S-lactoylglutathionate(1-) + H2O | intracellular | 3.1.2.6 | SeHA_C0299 or MetaCyc_GH9O_3345_MONOMER | -
(R)-S-Lactoylglutathione methylglyoxal-lyase (isomerizing) | methylglyoxal + glutathione ⇌ (R)-S-lactoylglutathionate(1-) | intracellular | 4.4.1.5 | SeHA_C1605 or MetaCyc_GH9O_1883_MONOMER | -
(R)-Lactaldehyde:NAD+ oxidoreductase | H(+) + NADH(2-) + methylglyoxal ⇌ NAD(+) + (R)-lactaldehyde | intracellular | 1.1.1.21, 1.1.1.78, 1.1.1.79 | SeHA_C1245 | -
Succinate:ubiquinone oxidoreductase | succinate(2-) + Ubiquinone ⇌ Ubiquinol + fumarate(2-) | intracellular | 1.3.5.1 | SeHA_C0855 or SeHA_C0856 or SeHA_C0857 or SeHA_C0858 or SeHA_C4758 or SeHA_C4759 or SeHA_C4760 or SeHA_C4761 | -

Subsystem: Pyruvate metabolism